One subsystem of YT_bin_29_pep (JianfengLiu1/Biohydrogen_GEMs_iMeta), a genome-scale metabolic model of an organism or community that the file does not name: 10 reactions and 10 genes.
The model file names no subsystems; reactions are grouped by the subsystem or pathway that their identifiers have in BiGG, VMH, KEGG or MetaCyc, so a group may be only a fragment of its pathway.

1. Formimidoyltransferase cyclodeaminase reversible, EC 4.3.1.4
   5-Formiminotetrahydrofolate + 2 H+ → 5,10-Methenyltetrahydrofolate + Ammonium  (cytosol)
   Genes: YT_bin_29_GM000968

2. Methenyltetrahydrofolate cyclohydrolase, EC 1.5.1.15, 3.5.4.9
   H2O + 5,10-Methenyltetrahydrofolate ⇌ 10-Formyltetrahydrofolate + H+  (cytosol)
   Genes: YT_bin_29_GM000642 or YT_bin_29_GM001358

3. Methylenetetrahydrofolate dehydrogenase (NADP), EC 1.5.1.5
   5,10-Methylenetetrahydrofolate + NADP+ ⇌ 5,10-Methenyltetrahydrofolate + NADPH  (cytosol)
   Genes: YT_bin_29_GM000642 or YT_bin_29_GM001358

4. Tetrahydrofolate aminomethyltransferase, EC 2.1.2.10
   H2O + 5,10-Methenyltetrahydrofolate → 5-Formyltetrahydrofolate + H+  (cytosol)
   Genes: YT_bin_29_GM000456 or YT_bin_29_GM000914

5. 5-Formyltetrahydrofolate, EC 2.1.2.5
   5-Formyltetrahydrofolate + L-Glutamate → N-Formyl-L-glutamate + 5,6,7,8-Tetrahydrofolate  (cytosol)
   Genes: YT_bin_29_GM000968

6. Formate-tetrahydrofolate ligase, EC 6.3.4.3
   ATP + Formate + 5,6,7,8-Tetrahydrofolate → 10-Formyltetrahydrofolate + ADP + Phosphate  (cytosol)
   Genes: YT_bin_29_GM000642

7. Glycine Cleavage System, EC 1.4.4.2, 1.8.1.4, 2.1.2.10
   Glycine + NAD+ + 5,6,7,8-Tetrahydrofolate → CO2 + 5,10-Methylenetetrahydrofolate + NADH + Ammonium  (cytosol)
   Genes: YT_bin_29_GM000475 or (YT_bin_29_GM000478 and YT_bin_29_GM000504) or (YT_bin_29_GM000478 and YT_bin_29_GM000504 and YT_bin_29_GM000505)

8. Glycolaldehyde dehydrogenase, EC 1.2.1.21
   Glycolaldehyde + H2O + NAD+ → Glycolate + 2 H+ + NADH  (cytosol)

9. 2-amino-4-hydroxy-6-hydroxymethyldihydropteridine diphosphokinase
   2 Amino 4 hydroxy 6 hydroxymethyl 7 8 dihydropteridine + ATP → 2 Amino 4 hydroxy 6 hydroxymethyl 7 8 dihydropteridine diphosphate + AMP + H+  (cytosol)

10. Dihydropteroate synthase, EC 2.5.1.15
   2 Amino 4 hydroxy 6 hydroxymethyl 7 8 dihydropteridine diphosphate + 4-Aminobenzoate → Dihydropteroate + Diphosphate  (cytosol)
   Genes: YT_bin_29_GM000626

Subsystem: Folate Metabolism